tRNA charging in an organism or community that the file does not name
Subsystem of E. coli iJR904 (bioasp/meneco-pp), a genome-scale metabolic model of an organism or community that the file does not name. It holds 20 reactions.
The model file names no subsystems; reactions are grouped by the subsystem or pathway that their identifiers have in BiGG, VMH, KEGG or MetaCyc, so a group may be only a fragment of its pathway.

1. Alanyl-tRNA synthetase (ALATRS), EC 6.1.1.7
   ala-L + ATP C10H12N5O13P3 + TRNA(Ala) => Diphosphate + AMP C10H12N5O7P + L-Alanyl-tRNA(Ala)  (cytosol)

2. Arginyl-tRNA synthetase (ARGTRS), EC 6.1.1.19
   arg-L + ATP C10H12N5O13P3 + TRNA(Arg) => L-Arginyl-tRNA(Arg) + Diphosphate + AMP C10H12N5O7P  (cytosol)

3. Asparaginyl-tRNA synthetase (ASNTRS), EC 6.1.1.22
   asn-L + ATP C10H12N5O13P3 + TRNA Asn C10H17O10PR2 => L-Asparaginyl-tRNA(Asn) + Diphosphate + AMP C10H12N5O7P  (cytosol)

4. Aspartyl-tRNA synthetase (ASPTRS), EC 6.1.1.12, 6.1.1.23
   asp-L + ATP C10H12N5O13P3 + TRNA(Asp) => L-Aspartyl-tRNA(Asp) + Diphosphate + AMP C10H12N5O7P  (cytosol)

5. Cysteinyl-tRNA synthetase (CYSTRS), EC 6.1.1.15, 6.1.1.16
   ATP C10H12N5O13P3 + cys-L + TRNA(Cys) => Diphosphate + AMP C10H12N5O7P + L-Cysteinyl-tRNA(Cys)  (cytosol)

6. Glutaminyl-tRNA synthetase (GLNTRS), EC 6.1.1.18
   ATP C10H12N5O13P3 + gln-L + TRNA(Gln) => L-Glutaminyl-tRNA(Gln) + Diphosphate + AMP C10H12N5O7P  (cytosol)

7. Glycyl-tRNA synthetase (GLYTRS), EC 6.1.1.14
   ATP C10H12N5O13P3 + Glycine + TRNA(Gly) => Glycyl-tRNA(Gly) + Diphosphate + AMP C10H12N5O7P  (cytosol)

8. Histidyl-tRNA synthetase (HISTRS), EC 6.1.1.21
   ATP C10H12N5O13P3 + his-L + TRNA(His) => L-Histidyl-tRNA(His) + Diphosphate + AMP C10H12N5O7P  (cytosol)

9. Isoleucyl-tRNA synthetase (ILETRS), EC 6.1.1.5
   ATP C10H12N5O13P3 + ile-L + TRNA(Ile) => Diphosphate + AMP C10H12N5O7P + L-Isoleucyl-tRNA(Ile)  (cytosol)

10. Leucyl-tRNA synthetase (LEUTRS), EC 6.1.1.4
   ATP C10H12N5O13P3 + leu-L + TRNA(Leu) => Diphosphate + L-Leucyl-tRNA(Leu) + AMP C10H12N5O7P  (cytosol)

11. Lysyl-tRNA synthetase (LYSTRS), EC 6.1.1.6
   ATP C10H12N5O13P3 + lys-L + TRNA(Lys) => L-Lysine-tRNA (Lys) + Diphosphate + AMP C10H12N5O7P  (cytosol)

12. Methionyl-tRNA synthetase (METTRS), EC 6.1.1.10
   ATP C10H12N5O13P3 + met-L + TRNA(Met) => L-Methionyl-tRNA (Met) + Diphosphate + AMP C10H12N5O7P  (cytosol)

13. Methionyl-tRNA formyltransferase (FMETTRS), EC 2.1.2.9
   10-Formyltetrahydrofolate + L-Methionyl-tRNA (Met) => H+ + N-Formylmethionyl-tRNA + 5,6,7,8-Tetrahydrofolate  (cytosol)

14. Phenylalanyl-tRNA synthetase (PHETRS), EC 6.1.1.20
   ATP C10H12N5O13P3 + phe-L + TRNA(Phe) => L-Phenylalanyl-tRNA(Phe) + Diphosphate + AMP C10H12N5O7P  (cytosol)

15. Prolyl-tRNA synthetase (PROTRS), EC 6.1.1.15
   ATP C10H12N5O13P3 + pro-L + TRNA(Pro) => L-Prolyl-tRNA(Pro) + Diphosphate + AMP C10H12N5O7P  (cytosol)

16. Seryl-tRNA synthetase (selenocystein) (SERTRS2), EC 6.1.1.11
   ATP C10H12N5O13P3 + ser-L + TRNA(SeCys) => sertrna(sec) + Diphosphate + AMP C10H12N5O7P  (cytosol)

17. Selenocysteine synthase (SELCYSS), EC 2.9.1.1
   Selenophosphate + sertrna(sec) => H+ + L-Selenocysteinyl-tRNA(Sec) + Phosphate  (cytosol)

18. Threonyl-tRNA synthetase (THRTRS), EC 6.1.1.3
   ATP C10H12N5O13P3 + thr-L + TRNA(Thr) => L-Threonyl-tRNA(Thr) + Diphosphate + AMP C10H12N5O7P  (cytosol)

19. Tyrosyl-tRNA synthetase (TYRTRS), EC 6.1.1.1
   ATP C10H12N5O13P3 + TRNA(Tyr) + tyr-L => L-Tyrosyl-tRNA(Tyr) + Diphosphate + AMP C10H12N5O7P  (cytosol)

20. Valyl-tRNA synthetase (VALTRS), EC 6.1.1.9
   ATP C10H12N5O13P3 + TRNA(Val) + val-L => L-Valyl-tRNA(Val) + Diphosphate + AMP C10H12N5O7P  (cytosol)